Biosynthesis of secondary metabolites - Brucella suis bv. 1 (part 1 of 2)
KEGG pathway bsf01110
Organism: Brucella suis bv. 1 (Prokaryotes > Bacteria > Alphaproteobacteria > Brucella)
Derived from the reference map by orthology, which does not show that the pathway is active here.
Class: Pathway map

Histidine biosynthesis, PRPP => histidine (module M00026, complete in this genome)
1. 5-Phospho-alpha-D-ribose 1-diphosphate <=> 1-(5-Phospho-D-ribosyl)-ATP. 1-(5-Phospho-D-ribosyl)-ATP + Diphosphate <=> ATP + 5-Phospho-alpha-D-ribose 1-diphosphate (R01071, EC 2.4.2.17). Catalysed by ATP phosphoribosyltransferase: hisG (BSS2_II0179); ATP phosphoribosyltransferase regulatory subunit: hisZ (BSS2_II0178).
2. 1-(5-Phospho-D-ribosyl)-ATP <=> Phosphoribosyl-AMP. 1-(5-Phospho-D-ribosyl)-ATP + H2O <=> Phosphoribosyl-AMP + Diphosphate (R04035, EC 3.6.1.31). Catalysed by phosphoribosyl-ATP pyrophosphohydrolase: hisE (BSS2_I2020).
3. Phosphoribosyl-AMP <=> 5-(5-Phospho-D-ribosylaminoformimino)-1-(5-phosphoribosyl)-imidazole-4-carboxamide. Phosphoribosyl-AMP + H2O <=> 5-(5-Phospho-D-ribosylaminoformimino)-1-(5-phosphoribosyl)-imidazole-4-carboxamide (R04037, EC 3.5.4.19). Catalysed by phosphoribosyl-AMP cyclohydrolase: hisI (BSS2_I1048).
4. 5-(5-Phospho-D-ribosylaminoformimino)-1-(5-phosphoribosyl)-imidazole-4-carboxamide <=> N-(5'-Phospho-D-1'-ribulosylformimino)-5-amino-1-(5''-phospho-D-ribosyl)-4-imidazolecarboxamide (R04640, EC 5.3.1.16). Catalysed by phosphoribosylformimino-5-aminoimidazole carboxamide ribotide isomerase: hisA (BSS2_I2018).
5. N-(5'-Phospho-D-1'-ribulosylformimino)-5-amino-1-(5''-phospho-D-ribosyl)-4-imidazolecarboxamide <=> D-erythro-1-(Imidazol-4-yl)glycerol 3-phosphate. N-(5'-Phospho-D-1'-ribulosylformimino)-5-amino-1-(5''-phospho-D-ribosyl)-4-imidazolecarboxamide + L-Glutamine <=> D-erythro-1-(Imidazol-4-yl)glycerol 3-phosphate + 1-(5'-Phosphoribosyl)-5-amino-4-imidazolecarboxamide + L-Glutamate (R04558, EC 4.3.2.10). Catalysed by imidazole glycerol-phosphate synthase subunit HisF: hisF (BSS2_I2019); imidazole glycerol-phosphate synthase subunit HisH: hisH (BSS2_I2017).
6. D-erythro-1-(Imidazol-4-yl)glycerol 3-phosphate <=> 3-(Imidazol-4-yl)-2-oxopropyl phosphate. D-erythro-1-(Imidazol-4-yl)glycerol 3-phosphate <=> 3-(Imidazol-4-yl)-2-oxopropyl phosphate + H2O (R03457, EC 4.2.1.19). Catalysed by imidazoleglycerol-phosphate dehydratase: hisB (BSS2_I2015).
7. 3-(Imidazol-4-yl)-2-oxopropyl phosphate <=> L-Histidinol phosphate. L-Histidinol phosphate + 2-Oxoglutarate <=> 3-(Imidazol-4-yl)-2-oxopropyl phosphate + L-Glutamate (R03243, EC 2.6.1.9). Catalysed by histidinol-phosphate aminotransferase: BSS2_I0617, hisC (BSS2_I1921).
8. L-Histidinol phosphate <=> L-Histidinol. L-Histidinol phosphate + H2O <=> L-Histidinol + Orthophosphate (R03013, EC 3.1.3.15). Catalysed by histidinol-phosphatase: BSS2_II0044.
9. L-Histidinol <=> L-Histidinal. L-Histidinol + NAD+ <=> L-Histidinal + NADH + H+ (R03012, EC 1.1.1.23). Catalysed by histidinol dehydrogenase: hisD (BSS2_I0245).
10. L-Histidinal <=> L-Histidine. L-Histidinal + H2O + NAD+ <=> L-Histidine + NADH + H+ (R01163, EC 1.1.1.23). Catalysed by histidinol dehydrogenase: hisD.

Shikimate pathway, phosphoenolpyruvate + erythrose-4P => chorismate (module M00022, complete in this genome)
1. Phosphoenolpyruvate + D-Erythrose 4-phosphate <=> 2-Dehydro-3-deoxy-D-arabino-heptonate 7-phosphate. Phosphoenolpyruvate + D-Erythrose 4-phosphate + H2O <=> 2-Dehydro-3-deoxy-D-arabino-heptonate 7-phosphate + Orthophosphate (R01826, EC 2.5.1.54). Catalysed by 3-deoxy-7-phosphoheptulonate synthase: dhs (BSS2_I0987).
2. 2-Dehydro-3-deoxy-D-arabino-heptonate 7-phosphate <=> 3-Dehydroquinate. 2-Dehydro-3-deoxy-D-arabino-heptonate 7-phosphate <=> 3-Dehydroquinate + Orthophosphate (R03083, EC 4.2.3.4). Catalysed by 3-dehydroquinate synthase: aroB (BSS2_I1962).
3. 3-Dehydroquinate <=> 3-Dehydroshikimate. 3-Dehydroquinate <=> 3-Dehydroshikimate + H2O (R03084, EC 4.2.1.10). Catalysed by 3-dehydroquinate dehydratase II: aroQ (BSS2_I0889).
4. 3-Dehydroshikimate <=> Shikimate. Shikimate + NADP+ <=> 3-Dehydroshikimate + NADPH + H+ (R02413, EC 1.1.1.25). Catalysed by shikimate dehydrogenase: aroE (BSS2_I2003).
5. Shikimate <=> Shikimate 3-phosphate. ATP + Shikimate <=> ADP + Shikimate 3-phosphate (R02412, EC 2.7.1.71). Catalysed by shikimate kinase: aroK (BSS2_I1963).
6. Shikimate 3-phosphate <=> 5-O-(1-Carboxyvinyl)-3-phosphoshikimate. Phosphoenolpyruvate + Shikimate 3-phosphate <=> Orthophosphate + 5-O-(1-Carboxyvinyl)-3-phosphoshikimate (R03460, EC 2.5.1.19). Catalysed by 3-phosphoshikimate 1-carboxyvinyltransferase: aroA (BSS2_I0024).
7. 5-O-(1-Carboxyvinyl)-3-phosphoshikimate <=> Chorismate. 5-O-(1-Carboxyvinyl)-3-phosphoshikimate <=> Chorismate + Orthophosphate (R01714, EC 4.2.3.5). Catalysed by chorismate synthase: aroC (BSS2_I0418).

Tryptophan biosynthesis, chorismate => tryptophan (module M00023, complete in this genome)
1. Chorismate <=> Anthranilate. Chorismate + Ammonia <=> Anthranilate + Pyruvate + H2O (R00985, EC 4.1.3.27). Catalysed by anthranilate synthase: trpE (BSS2_I1523). Alternatively: Chorismate + L-Glutamine <=> Anthranilate + Pyruvate + L-Glutamate (R00986, EC 4.1.3.27). Catalysed by anthranilate synthase: trpE.
2. Anthranilate <=> N-(5-Phospho-D-ribosyl)anthranilate. N-(5-Phospho-D-ribosyl)anthranilate + Diphosphate <=> Anthranilate + 5-Phospho-alpha-D-ribose 1-diphosphate (R01073, EC 2.4.2.18). Catalysed by anthranilate phosphoribosyltransferase: trpD (BSS2_I1109).
3. N-(5-Phospho-D-ribosyl)anthranilate <=> 1-(2-Carboxyphenylamino)-1-deoxy-D-ribulose 5-phosphate (R03509, EC 5.3.1.24). Catalysed by phosphoribosylanthranilate isomerase: trpF (BSS2_I2045).
4. 1-(2-Carboxyphenylamino)-1-deoxy-D-ribulose 5-phosphate <=> Indoleglycerol phosphate. 1-(2-Carboxyphenylamino)-1-deoxy-D-ribulose 5-phosphate <=> Indoleglycerol phosphate + CO2 + H2O (R03508, EC 4.1.1.48). Catalysed by indole-3-glycerol phosphate synthase: trpC (BSS2_I1110).
5. Indoleglycerol phosphate <=> L-Tryptophan. L-Serine + Indoleglycerol phosphate <=> L-Tryptophan + D-Glyceraldehyde 3-phosphate + H2O (R02722, EC 4.2.1.20). Catalysed by tryptophan synthase alpha chain: trpA (BSS2_I2042); tryptophan synthase beta chain: trpB (BSS2_I2044).

Glyoxylate cycle (module M00012, complete in this genome)
1. Acetyl-CoA + Oxaloacetate <=> Citrate. Citrate + CoA <=> Acetyl-CoA + H2O + Oxaloacetate (R00351, EC 2.3.3.1). Catalysed by citrate synthase: gltA (BSS2_I1117).
2. Citrate <=> cis-Aconitate. Citrate <=> cis-Aconitate + H2O (R01325, EC 4.2.1.3). Catalysed by aconitate hydratase: acnA (BSS2_I0091).
3. cis-Aconitate <=> Isocitrate. Isocitrate <=> cis-Aconitate + H2O (R01900, EC 4.2.1.3). Catalysed by aconitate hydratase: acnA.
4. Isocitrate <=> Glyoxylate. Isocitrate <=> Succinate + Glyoxylate (R00479, EC 4.1.3.1). Catalysed by isocitrate/methylisocitrate lyase: aceA (BSS2_I1566).
5. Acetyl-CoA + Glyoxylate <=> (S)-Malate. (S)-Malate + CoA <=> Acetyl-CoA + H2O + Glyoxylate (R00472, EC 2.3.3.9). Catalysed by malate synthase: glcB (BSS2_I1597).
6. (S)-Malate <=> Oxaloacetate. (S)-Malate + NAD+ <=> Oxaloacetate + NADH + H+ (R00342, EC 1.1.1.37). Catalysed by malate dehydrogenase: mdh (BSS2_I1863).

Threonine biosynthesis, aspartate => homoserine => threonine (module M00018, complete in this genome)
1. L-Aspartate <=> 4-Phospho-L-aspartate. ATP + L-Aspartate <=> ADP + 4-Phospho-L-aspartate (R00480, EC 2.7.2.4). Catalysed by aspartate kinase: BSS2_I1810.
2. 4-Phospho-L-aspartate <=> L-Aspartate 4-semialdehyde. L-Aspartate 4-semialdehyde + Orthophosphate + NADP+ <=> 4-Phospho-L-aspartate + NADPH + H+ (R02291, EC 1.2.1.11). Catalysed by aspartate-semialdehyde dehydrogenase: asd (BSS2_II0840).
3. L-Aspartate 4-semialdehyde <=> L-Homoserine. L-Homoserine + NAD+ <=> L-Aspartate 4-semialdehyde + NADH + H+ (R01773, EC 1.1.1.3). Catalysed by homoserine dehydrogenase: hom (BSS2_I1241). Alternatively: L-Homoserine + NADP+ <=> L-Aspartate 4-semialdehyde + NADPH + H+ (R01775, EC 1.1.1.3). Catalysed by homoserine dehydrogenase: hom.
4. L-Homoserine <=> O-Phospho-L-homoserine. ATP + L-Homoserine <=> ADP + O-Phospho-L-homoserine (R01771, EC 2.7.1.39). Catalysed by homoserine kinase type II: thrB (BSS2_I0466).
5. O-Phospho-L-homoserine <=> L-Threonine. O-Phospho-L-homoserine + H2O <=> L-Threonine + Orthophosphate (R01466, EC 4.2.3.1). Catalysed by threonine synthase: thrC (BSS2_I0474).

Leucine biosynthesis, 2-oxoisovalerate => 2-oxoisocaproate (module M00432, complete in this genome)
1. 3-Methyl-2-oxobutanoic acid + Acetyl-CoA <=> alpha-Isopropylmalate. alpha-Isopropylmalate + CoA <=> Acetyl-CoA + 3-Methyl-2-oxobutanoic acid + H2O (R01213, EC 2.3.3.13). Catalysed by 2-isopropylmalate synthase: BSS2_I0661, leuA (BSS2_I1519).
2. alpha-Isopropylmalate <=> (2R,3S)-3-Isopropylmalate. alpha-Isopropylmalate <=> 2-Isopropylmaleate + H2O (R03968, EC 4.2.1.33). Catalysed by 3-isopropylmalate/(R)-2-methylmalate dehydratase large subunit: leuC (BSS2_I1843); 3-isopropylmalate/(R)-2-methylmalate dehydratase small subunit: leuD (BSS2_II0836). Then: (2R,3S)-3-Isopropylmalate <=> 2-Isopropylmaleate + H2O (R04001, EC 4.2.1.33). Catalysed by 3-isopropylmalate/(R)-2-methylmalate dehydratase large subunit: leuC; 3-isopropylmalate/(R)-2-methylmalate dehydratase small subunit: leuD.
3. (2R,3S)-3-Isopropylmalate => 4-Methyl-2-oxopentanoate. (2R,3S)-3-Isopropylmalate + NAD+ <=> (2S)-2-Isopropyl-3-oxosuccinate + NADH + H+ (R04426, EC 1.1.1.85). Catalysed by 3-isopropylmalate dehydrogenase: leuB (BSS2_II0843). Then: 4-Methyl-2-oxopentanoate + CO2 <=> (2S)-2-Isopropyl-3-oxosuccinate (R01652). Non-enzymatic.

Cysteine biosynthesis, serine => cysteine (module M00021, complete in this genome)
1. L-Serine <=> O-Acetyl-L-serine. L-Serine + Acetyl-CoA <=> O-Acetyl-L-serine + CoA (R00586, EC 2.3.1.30). Catalysed by serine O-acetyltransferase: cysE (BSS2_I1229).
2. O-Acetyl-L-serine + Hydrogen sulfide <=> L-Cysteine. O-Acetyl-L-serine + Hydrogen sulfide <=> L-Cysteine + Acetate (R00897, EC 2.5.1.47). Catalysed by cysteine synthase: BSS2_I1025.

Heme biosynthesis, plants and bacteria, glutamate => heme (module M00121, partly present)
1. L-Glutamate <=> L-Glutamyl-tRNA(Glu). tRNA(Glu) + L-Glutamate + ATP <=> L-Glutamyl-tRNA(Glu) + Diphosphate + AMP (R05578, EC 6.1.1.17). Catalysed by glutamyl-tRNA synthetase: gltX (BSS2_I0990), gltX (BSS2_I1116).
2. L-Glutamyl-tRNA(Glu) <=> (S)-4-Amino-5-oxopentanoate. Reaction R04109. No gene is listed for this step.
3. (S)-4-Amino-5-oxopentanoate <=> 5-Aminolevulinate. 5-Aminolevulinate <=> (S)-4-Amino-5-oxopentanoate (R02272, EC 5.4.3.8). Catalysed by glutamate-1-semialdehyde 2,1-aminomutase: BSS2_II0412, BSS2_II1051.
4. 5-Aminolevulinate <=> Porphobilinogen. 2 5-Aminolevulinate <=> Porphobilinogen + 2 H2O (R00036, EC 4.2.1.24). Catalysed by porphobilinogen synthase: hemB (BSS2_I0739).
5. Porphobilinogen <=> Hydroxymethylbilane. 4 Porphobilinogen + H2O <=> Hydroxymethylbilane + 4 Ammonia (R00084, EC 2.5.1.61). Catalysed by hydroxymethylbilane synthase: hemC (BSS2_I1825).
6. Hydroxymethylbilane <=> Uroporphyrinogen III. Hydroxymethylbilane <=> Uroporphyrinogen III + H2O (R03165, EC 4.2.1.75). Catalysed by uroporphyrinogen-III synthase: hemD (BSS2_I1824).
7. Uroporphyrinogen III <=> Coproporphyrinogen III. Uroporphyrinogen III <=> Coproporphyrinogen III + 4 CO2 (R03197, EC 4.1.1.37). Catalysed by uroporphyrinogen decarboxylase: hemE (BSS2_I2000).
8. Coproporphyrinogen III <=> Protoporphyrinogen IX. Coproporphyrinogen III + Oxygen <=> Protoporphyrinogen IX + 2 CO2 + 2 H2O (R03220, EC 1.3.3.3). Catalysed by coproporphyrinogen III oxidase: hemF (BSS2_I1504). Alternatively: Coproporphyrinogen III + 2 S-Adenosyl-L-methionine <=> Protoporphyrinogen IX + 2 CO2 + 2 L-Methionine + 2 5'-Deoxyadenosine (R06895, EC 1.3.98.3). Catalysed by oxygen-independent coproporphyrinogen III oxidase: hemN-1 (BSS2_I0637), hemN-2 (BSS2_II1135).
9. Protoporphyrinogen IX => Protoporphyrin. Protoporphyrinogen IX + 3 Acceptor <=> Protoporphyrin + 3 Reduced acceptor (R12605, EC 1.3.99.-). Catalysed by protoporphyrinogen IX oxidase: BSS2_I1999.
10. Protoporphyrin <=> Heme. Protoporphyrin + Fe2+ <=> Heme + 2 H+ (R00310, EC 4.98.1.1). Catalysed by protoporphyrin/coproporphyrin ferrochelatase: hemH (BSS2_II0075).

Valine/isoleucine biosynthesis, pyruvate => valine / 2-oxobutanoate => isoleucine (module M00019, partly present)
1. Pyruvate <=> (S)-2-Acetolactate. (S)-2-Acetolactate + CO2 <=> 2 Pyruvate (R00226, EC 2.2.1.6). Catalysed by acetolactate synthase I/II/III large subunit: ilvB (BSS2_I1349), BSS2_II0896; acetolactate synthase I/III small subunit: ilvH (BSS2_I1348).
2. (S)-2-Acetolactate <=> 3-Hydroxy-3-methyl-2-oxobutanoic acid (R05071, EC 1.1.1.86). Catalysed by ketol-acid reductoisomerase: ilvC (BSS2_I1340).
3. 3-Hydroxy-3-methyl-2-oxobutanoic acid <=> (R)-2,3-Dihydroxy-3-methylbutanoate. (R)-2,3-Dihydroxy-3-methylbutanoate + NADP+ <=> 3-Hydroxy-3-methyl-2-oxobutanoic acid + NADPH + H+ (R04440, EC 1.1.1.86). Catalysed by ketol-acid reductoisomerase: ilvC.
- Alternative to steps 2-3: (S)-2-Acetolactate => (R)-2,3-Dihydroxy-3-methylbutanoate. (R)-2,3-Dihydroxy-3-methylbutanoate + NADP+ <=> (S)-2-Acetolactate + NADPH + H+ (R04439, EC 1.1.1.86). Catalysed by ketol-acid reductoisomerase: ilvC.
4. (R)-2,3-Dihydroxy-3-methylbutanoate <=> 3-Methyl-2-oxobutanoic acid. (R)-2,3-Dihydroxy-3-methylbutanoate <=> 3-Methyl-2-oxobutanoic acid + H2O (R04441, EC 4.2.1.9). Catalysed by dihydroxy-acid dehydratase: ilvD (BSS2_I0097).
5. 3-Methyl-2-oxobutanoic acid <=> L-Valine. Reaction R01214. No gene is listed for this step.
6. New starting compound: 2-Oxobutanoate <=> (S)-2-Aceto-2-hydroxybutanoate. Pyruvate + 2-Oxobutanoate <=> (S)-2-Aceto-2-hydroxybutanoate + CO2 (R08648, EC 2.2.1.6). Catalysed by acetolactate synthase I/II/III large subunit: ilvB, BSS2_II0896; acetolactate synthase I/III small subunit: ilvH.
7. (S)-2-Aceto-2-hydroxybutanoate <=> (R)-3-Hydroxy-3-methyl-2-oxopentanoate (R05069, EC 1.1.1.86). Catalysed by ketol-acid reductoisomerase: ilvC.
8. (R)-3-Hydroxy-3-methyl-2-oxopentanoate <=> (R)-2,3-Dihydroxy-3-methylpentanoate. (R)-2,3-Dihydroxy-3-methylpentanoate + NADP+ <=> (R)-3-Hydroxy-3-methyl-2-oxopentanoate + NADPH + H+ (R05068, EC 1.1.1.86). Catalysed by ketol-acid reductoisomerase: ilvC.
9. (R)-2,3-Dihydroxy-3-methylpentanoate <=> (S)-3-Methyl-2-oxopentanoic acid. (R)-2,3-Dihydroxy-3-methylpentanoate <=> (S)-3-Methyl-2-oxopentanoic acid + H2O (R05070, EC 4.2.1.9). Catalysed by dihydroxy-acid dehydratase: ilvD.
10. (S)-3-Methyl-2-oxopentanoic acid <=> L-Isoleucine. Reaction R02199. No gene is listed for this step.

Riboflavin biosynthesis, plants and bacteria, GTP => riboflavin/FMN/FAD (module M00125, partly present)
1. GTP <=> 2,5-Diamino-6-(5-phospho-D-ribosylamino)pyrimidin-4(3H)-one. GTP + 4 H2O <=> Formate + 2,5-Diamino-6-(5-phospho-D-ribosylamino)pyrimidin-4(3H)-one + 2 Orthophosphate (R00425, EC 3.5.4.25). Catalysed by 3,4-dihydroxy 2-butanone 4-phosphate synthase / GTP cyclohydrolase II: ribAB (BSS2_I0419).
2. 2,5-Diamino-6-(5-phospho-D-ribosylamino)pyrimidin-4(3H)-one <=> 5-Amino-6-(5'-phosphoribosylamino)uracil. 2,5-Diamino-6-(5-phospho-D-ribosylamino)pyrimidin-4(3H)-one + H2O <=> 5-Amino-6-(5'-phosphoribosylamino)uracil + Ammonia (R03459, EC 3.5.4.26). Catalysed by diaminohydroxyphosphoribosylaminopyrimidine deaminase / 5-amino-6-(5-phosphoribosylamino)uracil reductase: ribD (BSS2_I0749).
3. 5-Amino-6-(5'-phosphoribosylamino)uracil <=> 5-Amino-6-(5'-phospho-D-ribitylamino)uracil. 5-Amino-6-(5'-phospho-D-ribitylamino)uracil + NADP+ <=> 5-Amino-6-(5'-phosphoribosylamino)uracil + NADPH + H+ (R03458, EC 1.1.1.193). Catalysed by diaminohydroxyphosphoribosylaminopyrimidine deaminase / 5-amino-6-(5-phosphoribosylamino)uracil reductase: ribD.
4. 5-Amino-6-(5'-phospho-D-ribitylamino)uracil <=> 5-Amino-6-(1-D-ribitylamino)uracil. Reaction R07280. No gene is listed for this step.
5. New starting compound: D-Ribulose 5-phosphate <=> L-3,4-Dihydroxybutan-2-one 4-phosphate. D-Ribulose 5-phosphate <=> L-3,4-Dihydroxybutan-2-one 4-phosphate + Formate (R07281, EC 4.1.99.12). Catalysed by 3,4-dihydroxy 2-butanone 4-phosphate synthase / GTP cyclohydrolase II: ribAB.
6. 5-Amino-6-(1-D-ribitylamino)uracil + L-3,4-Dihydroxybutan-2-one 4-phosphate <=> 6,7-Dimethyl-8-(D-ribityl)lumazine. 5-Amino-6-(1-D-ribitylamino)uracil + L-3,4-Dihydroxybutan-2-one 4-phosphate <=> 6,7-Dimethyl-8-(D-ribityl)lumazine + 2 H2O + Orthophosphate (R04457, EC 2.5.1.78). Catalysed by 6,7-dimethyl-8-ribityllumazine synthase: ribE (BSS2_I0751), ribH (BSS2_II0661).
7. 6,7-Dimethyl-8-(D-ribityl)lumazine <=> Riboflavin. 2 6,7-Dimethyl-8-(D-ribityl)lumazine <=> Riboflavin + 5-Amino-6-(1-D-ribitylamino)uracil (R00066, EC 2.5.1.9). Catalysed by riboflavin synthase: ribE (BSS2_I0750).
8. Riboflavin <=> FMN. ATP + Riboflavin <=> ADP + FMN (R00549, EC 2.7.1.26). Catalysed by riboflavin kinase / FMN adenylyltransferase: ribF (BSS2_II0190).
9. FMN <=> FAD. ATP + FMN <=> Diphosphate + FAD (R00161, EC 2.7.7.2). Catalysed by riboflavin kinase / FMN adenylyltransferase: ribF.

Lysine biosynthesis, DAP aminotransferase pathway, aspartate => lysine (module M00527, partly present)
1. L-Aspartate <=> 4-Phospho-L-aspartate. Reaction R00480 (BSS2_I1810), as in step 1 of module M00018.
2. 4-Phospho-L-aspartate <=> L-Aspartate 4-semialdehyde. Reaction R02291 (asd), as in step 2 of module M00018.
3. L-Aspartate 4-semialdehyde <=> (2S,4S)-4-Hydroxy-2,3,4,5-tetrahydrodipicolinate. L-Aspartate 4-semialdehyde + Pyruvate <=> (2S,4S)-4-Hydroxy-2,3,4,5-tetrahydrodipicolinate + H2O (R10147, EC 4.3.3.7). Catalysed by 4-hydroxy-tetrahydrodipicolinate synthase: dapA (BSS2_I0628), BSS2_II0388.
4. (2S,4S)-4-Hydroxy-2,3,4,5-tetrahydrodipicolinate <=> 2,3,4,5-Tetrahydrodipicolinate. 2,3,4,5-Tetrahydrodipicolinate + NAD+ + H2O <=> (2S,4S)-4-Hydroxy-2,3,4,5-tetrahydrodipicolinate + NADH + H+ (R04198, EC 1.17.1.8). Catalysed by 4-hydroxy-tetrahydrodipicolinate reductase: dapB (BSS2_II0999). Alternatively: 2,3,4,5-Tetrahydrodipicolinate + NADP+ + H2O <=> (2S,4S)-4-Hydroxy-2,3,4,5-tetrahydrodipicolinate + NADPH + H+ (R04199, EC 1.17.1.8). Catalysed by 4-hydroxy-tetrahydrodipicolinate reductase: dapB.
5. 2,3,4,5-Tetrahydrodipicolinate <=> LL-2,6-Diaminoheptanedioate. Reaction R07613. No gene is listed for this step.
6. LL-2,6-Diaminoheptanedioate <=> meso-2,6-Diaminoheptanedioate (R02735, EC 5.1.1.7). Catalysed by diaminopimelate epimerase: dapF (BSS2_I1868).
7. meso-2,6-Diaminoheptanedioate <=> L-Lysine. meso-2,6-Diaminoheptanedioate <=> L-Lysine + CO2 (R00451, EC 4.1.1.20). Catalysed by diaminopimelate decarboxylase: lysA (BSS2_I1917).

C5 isoprenoid biosynthesis, non-mevalonate pathway (module M00096, partly present)
1. D-Glyceraldehyde 3-phosphate + Pyruvate <=> 1-Deoxy-D-xylulose 5-phosphate. Pyruvate + D-Glyceraldehyde 3-phosphate <=> 1-Deoxy-D-xylulose 5-phosphate + CO2 (R05636, EC 2.2.1.7). Catalysed by 1-deoxy-D-xylulose-5-phosphate synthase: dxs (BSS2_I0426).
2. 1-Deoxy-D-xylulose 5-phosphate <=> 2-C-Methyl-D-erythritol 4-phosphate. Reaction R05688. No gene is listed for this step.
3. 2-C-Methyl-D-erythritol 4-phosphate <=> 4-(Cytidine 5'-diphospho)-2-C-methyl-D-erythritol. 2-C-Methyl-D-erythritol 4-phosphate + CTP <=> 4-(Cytidine 5'-diphospho)-2-C-methyl-D-erythritol + Diphosphate (R05633, EC 2.7.7.60). Catalysed by 2-C-methyl-D-erythritol 4-phosphate cytidylyltransferase / 2-C-methyl-D-erythritol 2,4-cyclodiphosphate synthase: ispDF (BSS2_I1089).
4. 4-(Cytidine 5'-diphospho)-2-C-methyl-D-erythritol <=> 2-Phospho-4-(cytidine 5'-diphospho)-2-C-methyl-D-erythritol. 4-(Cytidine 5'-diphospho)-2-C-methyl-D-erythritol + ATP <=> 2-Phospho-4-(cytidine 5'-diphospho)-2-C-methyl-D-erythritol + ADP (R05634, EC 2.7.1.148). Catalysed by 4-diphosphocytidyl-2-C-methyl-D-erythritol kinase: ispE (BSS2_I0387).
5. 2-Phospho-4-(cytidine 5'-diphospho)-2-C-methyl-D-erythritol <=> 2-C-Methyl-D-erythritol 2,4-cyclodiphosphate. 2-Phospho-4-(cytidine 5'-diphospho)-2-C-methyl-D-erythritol <=> 2-C-Methyl-D-erythritol 2,4-cyclodiphosphate + CMP (R05637, EC 4.6.1.12). Catalysed by 2-C-methyl-D-erythritol 4-phosphate cytidylyltransferase / 2-C-methyl-D-erythritol 2,4-cyclodiphosphate synthase: ispDF.
6. 2-C-Methyl-D-erythritol 2,4-cyclodiphosphate <=> 1-Hydroxy-2-methyl-2-butenyl 4-diphosphate. 2-C-Methyl-D-erythritol 2,4-cyclodiphosphate + 2 Reduced ferredoxin <=> 1-Hydroxy-2-methyl-2-butenyl 4-diphosphate + H2O + 2 Oxidized ferredoxin (R08689, EC 1.17.7.1). Catalysed by (E)-4-hydroxy-3-methylbut-2-enyl-diphosphate synthase: ispG (BSS2_I1722). Alternatively: 1-Hydroxy-2-methyl-2-butenyl 4-diphosphate + H2O + Oxidized flavodoxin <=> 2-C-Methyl-D-erythritol 2,4-cyclodiphosphate + Reduced flavodoxin (R10859, EC 1.17.7.3). Catalysed by (E)-4-hydroxy-3-methylbut-2-enyl-diphosphate synthase: ispG.
7. 1-Hydroxy-2-methyl-2-butenyl 4-diphosphate <=> Isopentenyl diphosphate. 1-Hydroxy-2-methyl-2-butenyl 4-diphosphate + 2 Reduced ferredoxin + 2 H+ <=> Isopentenyl diphosphate + 2 Oxidized ferredoxin + H2O (R05884, EC 1.17.7.4). Catalysed by 4-hydroxy-3-methylbut-2-en-1-yl diphosphate reductase: ispH (BSS2_I0465).
8. Isopentenyl diphosphate <=> Dimethylallyl diphosphate. Reaction R01123. No gene is listed for this step.

Siroheme biosynthesis, glutamyl-tRNA => siroheme (module M00846, partly present)
1. L-Glutamyl-tRNA(Glu) <=> (S)-4-Amino-5-oxopentanoate. Reaction R04109. No gene is listed for this step.
2. (S)-4-Amino-5-oxopentanoate <=> 5-Aminolevulinate. Reaction R02272 (BSS2_II0412, BSS2_II1051), as in step 3 of module M00121.
3. 5-Aminolevulinate <=> Porphobilinogen. Reaction R00036 (hemB), as in step 4 of module M00121.
4. Porphobilinogen <=> Hydroxymethylbilane. Reaction R00084 (hemC), as in step 5 of module M00121.
5. Hydroxymethylbilane <=> Uroporphyrinogen III. Reaction R03165 (hemD), as in step 6 of module M00121.
6. Uroporphyrinogen III <=> Precorrin 2. 2 S-Adenosyl-L-methionine + Uroporphyrinogen III <=> 2 S-Adenosyl-L-homocysteine + Precorrin 2 (R03194, EC 2.1.1.107). Catalysed by uroporphyrin-III C-methyltransferase / precorrin-2 dehydrogenase / sirohydrochlorin ferrochelatase: cysG (BSS2_I0176); uroporphyrin-III C-methyltransferase: cobA (BSS2_I1264).
7. Precorrin 2 <=> Sirohydrochlorin. Precorrin 2 + NAD+ <=> Sirohydrochlorin + NADH + H+ (R03947, EC 1.3.1.76). Catalysed by uroporphyrin-III C-methyltransferase / precorrin-2 dehydrogenase / sirohydrochlorin ferrochelatase: cysG.
8. Sirohydrochlorin <=> Siroheme. Siroheme + 2 H+ <=> Fe2+ + Sirohydrochlorin (R02864, EC 4.99.1.4). Catalysed by uroporphyrin-III C-methyltransferase / precorrin-2 dehydrogenase / sirohydrochlorin ferrochelatase: cysG.

Ubiquinone biosynthesis, O2-independent, prokaryotes, chorismate (+ polyprenyl-PP) => ubiquinol (module M00989, partly present)
1. Chorismate <=> 4-Hydroxybenzoate. Reaction R01302. No gene is listed for this step.
2. 4-Hydroxybenzoate + all-trans-Polyprenyl diphosphate <=> 4-Hydroxy-3-polyprenylbenzoate. all-trans-Polyprenyl diphosphate + 4-Hydroxybenzoate <=> 4-Hydroxy-3-polyprenylbenzoate + Diphosphate (R05000, EC 2.5.1.39). Catalysed by 4-hydroxybenzoate polyprenyltransferase: ubiA (BSS2_I0407).
3. 4-Hydroxy-3-polyprenylbenzoate <=> 2-Polyprenylphenol. 2-Polyprenylphenol + CO2 <=> 4-Hydroxy-3-polyprenylbenzoate (R04985, EC 4.1.1.98). Catalysed by 4-hydroxy-3-polyprenylbenzoate decarboxylase: ubiD (BSS2_II0277); flavin prenyltransferase: BSS2_II0278.
4. 2-Polyprenylphenol <=> 2-Polyprenyl-6-hydroxyphenol. 2-Polyprenylphenol + Prephenate + Acceptor <=> 2-Polyprenyl-6-hydroxyphenol + Phenylpyruvate + CO2 + Reduced acceptor (R13439, EC 1.97.1.15). Catalysed by 2-(all-trans-polyprenyl)phenol 6-hydroxylase (prephenate) UbiU: BSS2_II0275; 2-(all-trans-polyprenyl)phenol 6-hydroxylase (prephenate) UbiV: BSS2_II0274.
5. 2-Polyprenyl-6-hydroxyphenol <=> 2-Polyprenyl-6-methoxyphenol. 2-Polyprenyl-6-hydroxyphenol + S-Adenosyl-L-methionine <=> 2-Polyprenyl-6-methoxyphenol + S-Adenosyl-L-homocysteine (R08769, EC 2.1.1.222). Catalysed by 2-polyprenyl-6-hydroxyphenyl methylase / 3-demethylubiquinone-9 3-methyltransferase: ubiG (BSS2_I1811).
6. 2-Polyprenyl-6-methoxyphenol <=> 2-Methoxy-6-all-trans-polyprenyl-1,4-benzoquinol. 2-Polyprenyl-6-methoxyphenol + Prephenate + Acceptor <=> 2-Methoxy-6-all-trans-polyprenyl-1,4-benzoquinol + Phenylpyruvate + CO2 + Reduced acceptor (R13440, EC 1.97.1.15). Catalysed by 2-(all-trans-polyprenyl)phenol 6-hydroxylase (prephenate) UbiU: BSS2_II0275; 2-(all-trans-polyprenyl)phenol 6-hydroxylase (prephenate) UbiV: BSS2_II0274.
7. 2-Methoxy-6-all-trans-polyprenyl-1,4-benzoquinol <=> 5-Methoxy-2-methyl-3-(all-trans-polyprenyl)benzene-1,4-diol. S-Adenosyl-L-methionine + 2-Methoxy-6-all-trans-polyprenyl-1,4-benzoquinol <=> S-Adenosyl-L-homocysteine + 5-Methoxy-2-methyl-3-(all-trans-polyprenyl)benzene-1,4-diol (R09737, EC 2.1.1.201). Catalysed by demethylmenaquinone methyltransferase / 2-methoxy-6-polyprenyl-1,4-benzoquinol methylase: ubiE (BSS2_II1014).
8. 5-Methoxy-2-methyl-3-(all-trans-polyprenyl)benzene-1,4-diol <=> 3-Demethylubiquinol. 5-Methoxy-2-methyl-3-(all-trans-polyprenyl)benzene-1,4-diol + Prephenate + Acceptor <=> 3-Demethylubiquinol + Phenylpyruvate + CO2 + Reduced acceptor (R13441, EC 1.97.1.15). Catalysed by 2-(all-trans-polyprenyl)phenol 6-hydroxylase (prephenate) UbiU: BSS2_II0275; 2-(all-trans-polyprenyl)phenol 6-hydroxylase (prephenate) UbiV: BSS2_II0274.
9. 3-Demethylubiquinol <=> Ubiquinol. S-Adenosyl-L-methionine + 3-Demethylubiquinol <=> S-Adenosyl-L-homocysteine + Ubiquinol (R12657, EC 2.1.1.64). Catalysed by 2-polyprenyl-6-hydroxyphenyl methylase / 3-demethylubiquinone-9 3-methyltransferase: ubiG.

Ornithine-ammonia cycle (module M00978, partly present)
1. Ammonia <=> L-Glutamine. ATP + L-Glutamate + Ammonia <=> ADP + Orthophosphate + L-Glutamine (R00253, EC 6.3.1.2). Catalysed by glutamine synthetase: glnA (BSS2_I0978), BSS2_II0695, BSS2_II0731.
2. L-Glutamine <=> Carbamoyl phosphate. 2 ATP + L-Glutamine + HCO3- + H2O <=> 2 ADP + Orthophosphate + L-Glutamate + Carbamoyl phosphate (R00575, EC 6.3.5.5). Catalysed by carbamoyl-phosphate synthase large subunit: carB (BSS2_I1446); carbamoyl-phosphate synthase small subunit: carA (BSS2_I1441).
3. Carbamoyl phosphate <=> L-Citrulline. Carbamoyl phosphate + L-Ornithine <=> Orthophosphate + L-Citrulline (R01398, EC 2.1.3.3). Catalysed by ornithine carbamoyltransferase: argF (BSS2_I0298).
4. L-Citrulline <=> N-(L-Arginino)succinate. ATP + L-Citrulline + L-Aspartate <=> AMP + Diphosphate + N-(L-Arginino)succinate (R01954, EC 6.3.4.5). Catalysed by argininosuccinate synthase: argG (BSS2_I0073).
5. N-(L-Arginino)succinate <=> L-Arginine. N-(L-Arginino)succinate <=> Fumarate + L-Arginine (R01086, EC 4.3.2.1). Catalysed by argininosuccinate lyase: argH (BSS2_I1915).
6. L-Arginine <=> CO2 + Ammonia. Reaction R13308. No gene is listed for this step.

Phenylalanine biosynthesis, chorismate => phenylpyruvate => phenylalanine (module M00024, partly present)
1. Chorismate <=> Prephenate (R01715, EC 5.4.99.5). Catalysed by chorismate mutase: BSS2_I1766.
2. Prephenate <=> Phenylpyruvate. Prephenate <=> Phenylpyruvate + H2O + CO2 (R01373, EC 4.2.1.51). Catalysed by prephenate dehydratase: pheA (BSS2_I0036).
3. Phenylpyruvate <=> L-Phenylalanine. L-Phenylalanine + 2-Oxoglutarate <=> Phenylpyruvate + L-Glutamate (R00694, EC 2.6.1.1, 2.6.1.9). Catalysed by aspartate aminotransferase: aspC (BSS2_I1452); histidinol-phosphate aminotransferase: BSS2_I0617, hisC.

C10-C20 isoprenoid biosynthesis, bacteria (module M00364, partly present)
1. Dimethylallyl diphosphate + Isopentenyl diphosphate <=> Geranyl diphosphate. Dimethylallyl diphosphate + Isopentenyl diphosphate <=> Diphosphate + Geranyl diphosphate (R01658, EC 2.5.1.1). Catalysed by farnesyl diphosphate synthase: ispA (BSS2_I1721).
2. Geranyl diphosphate + Isopentenyl diphosphate <=> trans,trans-Farnesyl diphosphate. Geranyl diphosphate + Isopentenyl diphosphate <=> Diphosphate + trans,trans-Farnesyl diphosphate (R02003, EC 2.5.1.10). Catalysed by farnesyl diphosphate synthase: ispA.
3. trans,trans-Farnesyl diphosphate + Isopentenyl diphosphate <=> Geranylgeranyl diphosphate. Reaction R02061. No gene is listed for this step.

Further reactions
- Geranylgeranyl diphosphate <=> Prephytoene diphosphate. 2 Geranylgeranyl diphosphate <=> Diphosphate + Prephytoene diphosphate (R02065, EC 2.5.1.32). Catalysed by 15-cis-phytoene synthase: BSS2_I0874.
- Prephytoene diphosphate <=> 15-cis-Phytoene. Prephytoene diphosphate <=> Diphosphate + 15-cis-Phytoene (R04218, EC 2.5.1.32). Catalysed by 15-cis-phytoene synthase: BSS2_I0874.
- Acetyl-CoA <=> Acetoacetyl-CoA. 2 Acetyl-CoA <=> CoA + Acetoacetyl-CoA (R00238, EC 2.3.1.9). Catalysed by acetyl-CoA C-acetyltransferase: phbA-1 (BSS2_I1717), phbA-2 (BSS2_II0427), BSS2_II0754.
- trans-Anhydromevalonate 5-phosphate <=> Isopentenyl phosphate. trans-Anhydromevalonate 5-phosphate <=> Isopentenyl phosphate + CO2 (R12895, EC 4.1.1.126). Catalysed by flavin prenyltransferase: BSS2_II0278.
- (5S,6S)-6-Amino-5-hydroxycyclohexa-1,3-diene-1-carboxylate <=> (1R,6S)-6-Amino-5-oxocyclohex-2-ene-1-carboxylate (R09707, EC 5.3.3.17). Catalysed by trans-2,3-dihydro-3-hydroxyanthranilate isomerase: BSS2_I1335.
- Chorismate <=> Isochorismate (R01717, EC 5.4.4.2). Catalysed by isochorismate synthase: entC (BSS2_II0016).
- 2-Phosphoglycolate <=> Glycolate. 2-Phosphoglycolate + H2O <=> Glycolate + Orthophosphate (R01334, EC 3.1.3.18). Catalysed by phosphoglycolate phosphatase: BSS2_I0283, BSS2_I0976, cbbZ (BSS2_I0982).
- Glycolate + Oxygen <=> Glyoxylate + Hydrogen peroxide (R00475, EC 1.1.3.15). Catalysed by glycolate dehydrogenase FAD-linked subunit: glcD (BSS2_II0170); glycolate dehydrogenase FAD-binding subunit: glcE (BSS2_II0171); glycolate dehydrogenase iron-sulfur subunit: glcF (BSS2_II0172).
- Hydrogen peroxide <=> Oxygen. 2 Hydrogen peroxide <=> Oxygen + 2 H2O (R00009, EC 1.11.1.6). Catalysed by catalase: katA (BSS2_II0338).
- Glycine <=> L-Serine. 5,10-Methylenetetrahydrofolate + Glycine + H2O <=> Tetrahydrofolate + L-Serine (R00945, EC 2.1.2.1). Catalysed by glycine hydroxymethyltransferase: glyA (BSS2_I0747).
- Hydroxypyruvate <=> D-Glycerate. D-Glycerate + NAD+ <=> Hydroxypyruvate + NADH + H+ (R01388, EC 1.1.1.26, 1.1.1.81). Catalysed by glyoxylate reductase: BSS2_I2111; glyoxylate/hydroxypyruvate reductase: BSS2_I0005.
- Hydroxypyruvate <=> D-Glycerate. D-Glycerate + NADP+ <=> Hydroxypyruvate + NADPH + H+ (R01392, EC 1.1.1.79, 1.1.1.81). Catalysed by glyoxylate/hydroxypyruvate reductase: BSS2_I0005.
- Glycine <=> Ammonia. Glycine + Tetrahydrofolate + NAD+ <=> 5,10-Methylenetetrahydrofolate + Ammonia + CO2 + NADH + H+ (R01221, EC 1.4.1.27). Catalysed by glycine cleavage system P protein (glycine dehydrogenase): gcvP (BSS2_II0688); dihydrolipoyl dehydrogenase: lpdA-1 (BSS2_I1095), lpdA-2 (BSS2_I1854), lpdA-3 (BSS2_II0502); glycine cleavage system T protein (aminomethyltransferase): gcvT (BSS2_II0690); glycine cleavage system H protein: gcvH (BSS2_II0689).
- Demethylmenaquinol <=> Menaquinol. Demethylmenaquinol + S-Adenosyl-L-methionine <=> Menaquinol + S-Adenosyl-L-homocysteine (R09736, EC 2.1.1.163). Catalysed by demethylmenaquinone methyltransferase / 2-methoxy-6-polyprenyl-1,4-benzoquinol methylase: ubiE.
- 2-Polyprenyl-6-methoxyphenol <=> 2-Methoxy-6-all-trans-polyprenyl-1,4-benzoquinol. 2-Polyprenyl-6-methoxyphenol + Oxygen <=> 2-Methoxy-6-all-trans-polyprenyl-1,4-benzoquinol + H2O (R12658, EC 1.14.13.-). Catalysed by 2-octaprenyl-6-methoxyphenol hydroxylase: BSS2_I1836, ubiH (BSS2_II0545).
- D-Fructose 6-phosphate <=> D-Mannose 6-phosphate. D-Mannose 6-phosphate <=> D-Fructose 6-phosphate (R00772, EC 5.3.1.8). Catalysed by mannose-1-phosphate guanylyltransferase / mannose-6-phosphate isomerase: BSS2_II0330; mannose-6-phosphate isomerase: manA (BSS2_I0523).
- D-Mannose 6-phosphate <=> D-Mannose 1-phosphate (R01818, EC 5.4.2.8). Catalysed by phosphomannomutase: BSS2_I0521, BSS2_II0331.
- D-Mannose 1-phosphate <=> GDP-mannose. GTP + D-Mannose 1-phosphate <=> Diphosphate + GDP-mannose (R00885, EC 2.7.7.13). Catalysed by mannose-1-phosphate guanylyltransferase: BSS2_I0522; mannose-1-phosphate guanylyltransferase / mannose-6-phosphate isomerase: BSS2_II0330.
- Glycine <=> 5-Aminolevulinate. Succinyl-CoA + Glycine <=> 5-Aminolevulinate + CoA + CO2 (R00830, EC 2.3.1.37). Catalysed by 5-aminolevulinate synthase: hemA (BSS2_I0315).
- Anthraniloyl-CoA <=> 2-Methylquinolin-4-ol. Anthraniloyl-CoA + 2 Malonyl-CoA <=> 2-Methylquinolin-4-ol + 3 CO2 + 3 CoA (R12049, EC 2.3.1.-). Catalysed by acyl carrier protein: acpP (BSS2_I0449).
- Indoleglycerol phosphate <=> Indole. Indoleglycerol phosphate <=> Indole + D-Glyceraldehyde 3-phosphate (R02340, EC 4.2.1.20). Catalysed by tryptophan synthase alpha chain: trpA; tryptophan synthase beta chain: trpB.
- L-Methionine <=> S-Adenosyl-L-methionine. Orthophosphate + Diphosphate + S-Adenosyl-L-methionine <=> ATP + L-Methionine + H2O (R00177, EC 2.5.1.6). Catalysed by S-adenosylmethionine synthetase: metK (BSS2_I2094).
- 3-Methyl-2-oxobutanoic acid <=> 2-Dehydropantoate. 5,10-Methylenetetrahydrofolate + 3-Methyl-2-oxobutanoic acid + H2O <=> Tetrahydrofolate + 2-Dehydropantoate (R01226, EC 2.1.2.11). Catalysed by 3-methyl-2-oxobutanoate hydroxymethyltransferase: panB (BSS2_I0326).
- (R)-Pantoate + beta-Alanine <=> Pantothenate. ATP + (R)-Pantoate + beta-Alanine <=> AMP + Diphosphate + Pantothenate (R02473, EC 6.3.2.1). Catalysed by pantoate--beta-alanine ligase: panC (BSS2_I0325).
- dTDP-4-oxo-6-deoxy-D-glucose <=> dTDP-4-dehydro-beta-L-rhamnose (R06514, EC 5.1.3.13). Catalysed by dTDP-4-dehydrorhamnose 3,5-epimerase: rfbC (BSS2_II0416).
- L-Arogenate <=> L-Tyrosine. L-Arogenate + NAD+ <=> L-Tyrosine + CO2 + NADH + H+ (R00732, EC 1.3.1.43). Catalysed by cyclohexadieny/prephenate dehydrogenase: tyrC (BSS2_I1922).
- L-Arogenate <=> L-Phenylalanine. L-Arogenate <=> L-Phenylalanine + H2O + CO2 (R00691, EC 4.2.1.51). Catalysed by prephenate dehydratase: pheA.
- L-Glutamate + L-Cysteine => gamma-L-Glutamyl-L-cysteine. ATP + L-Glutamate + L-Cysteine <=> ADP + Orthophosphate + gamma-L-Glutamyl-L-cysteine (R00894, EC 6.3.2.2). Catalysed by glutamate---cysteine ligase: BSS2_II0726.
- trans,trans-Farnesyl diphosphate <=> di-trans,poly-cis-Undecaprenyl diphosphate. trans,trans-Farnesyl diphosphate + 8 Isopentenyl diphosphate <=> di-trans,poly-cis-Undecaprenyl diphosphate + 8 Diphosphate (R06447, EC 2.5.1.31). Catalysed by undecaprenyl diphosphate synthase: uppS (BSS2_I1127).
- trans,trans-Farnesyl diphosphate <=> all-trans-Octaprenyl diphosphate. trans,trans-Farnesyl diphosphate + 5 Isopentenyl diphosphate <=> all-trans-Octaprenyl diphosphate + 5 Diphosphate (R09248, EC 2.5.1.90). Catalysed by octaprenyl-diphosphate synthase: BSS2_I0394.
- Acyl-carrier protein + Malonyl-CoA <=> Malonyl-[acyl-carrier protein]. Malonyl-CoA + Acyl-carrier protein <=> CoA + Malonyl-[acyl-carrier protein] (R01626, EC 2.3.1.39). Catalysed by [acyl-carrier-protein] S-malonyltransferase: fabD (BSS2_I0447).
